Lactobacillus paralimentarius DSM 13238 = JCM 10415 (Tjmoutinho/Lactobacillus): Glycerophospholipid metabolism
Organism: Companilactobacillus paralimentarius DSM 13238 = JCM 10415
8 reactions and 6 genes.
The model file names no subsystems; reactions are grouped by the subsystem or pathway that their identifiers have in BiGG, VMH, KEGG or MetaCyc, so a group may be only a fragment of its pathway.

reaction | equation | compartment | EC | gene rule | PMID
rxn00758_c: sn-Glycero-3-phosphocholine glycerophosphohydrolase | H2O + Glycerophosphocholine → H+ + Glycerol-3-phosphate + Choline | cytosol | 3.1.4.2, 3.1.4.46 | 1122151_._3_._peg_._2401 | -
rxn00616_c: sn-Glycerol-3-phosphate:(acceptor) 2-oxidoreductase | FAD + H+ + Glycerol-3-phosphate ⇌ Glycerone-phosphate + FADH2 | cytosol | 1.1.5.3, 1.1.99.5 | 1122151_._3_._peg_._27 | -
rxn05919_c: Acyl-CoA:glycerone-phosphate O-acyltransferase | Glycerone-phosphate + Acyl-CoA ⇌ CoA + Acylglycerone phosphate | cytosol | 2.3.1.42 | 1122151_._3_._peg_._682 | -
rxn01073_c: sn-Glycero-3-phosphoethanolamine glycerophosphohydrolase | H2O + Glycerophosphoethanolamine ⇌ H+ + Glycerol-3-phosphate + Aminoethanol | cytosol | 3.1.4.2, 3.1.4.46 | 1122151_._3_._peg_._2401 | -
rxn00621_c: CTP:sn-glycerol-3-phosphate cytidylyltransferase | CTP + Glycerol-3-phosphate → PPi + CDPglycerol | cytosol | 2.7.7.39 | - | -
rxn00539_c: ethanolamine ammonia-lyase (acetaldehyde-forming) | Aminoethanol ⇌ NH3 + Acetaldehyde | cytosol | 4.3.1.7 | 1122151_._3_._peg_._670 | -
rxn00751_c: ATP:choline phosphotransferase | ATP + Choline ⇌ ADP + H+ + Phosphocholine | cytosol | 2.7.1.32 | 1122151_._3_._peg_._877 | -
rxn01479_c: CTP:ethanolamine-phosphate cytidylyltransferase | CTP + Phosphoethanolamine ⇌ PPi + CDPethanolamine | cytosol | 2.7.7.14 | 1122151_._3_._peg_._188 | -